One subsystem of Escherichia coli str. K-12 substr. MG1655 (cgj-tang/MAMBO_MCMC_run), a genome-scale metabolic model of Escherichia coli: 7 reactions and 7 genes.
The model file names no subsystems; reactions are grouped by the subsystem or pathway that their identifiers have in BiGG, VMH, KEGG or MetaCyc, so a group may be only a fragment of its pathway.

1. L-aspartate oxidase, EC 1.4.3.16
   L-aspartate(1-) + FMN -> Reduced FMN + proton + Iminoaspartate  (cytosol)
   Genes: 511145.12.peg.2662

2. NAD synthase (glutamine-hydrolysing), EC 6.3.5.1
   ATP + Deamino-NAD+ + L-glutamine + Water -> AMP + L-glutamate(1-) + proton + Nicotinamide adenine dinucleotide + Diphosphate  (cytosol)

3. NMN phosphatase, EC 3.1.3.2
   ADP + proton + NMN -> ATP + N-Ribosylnicotinamide  (cytosol)
   Genes: 0000000.0.peg.4538

4. purine-nucleoside phosphorylase, EC 3.4.2.1
   hydrogenphosphate + N-Ribosylnicotinamide <-> proton + Nicotinamide + alpha-D-Ribose 1-phosphate  (cytosol)
   Genes: 0000000.0.peg.4532

5. nucleotide phosphatase, EC 2.4.2.1
   proton + Nicotinate + alpha-D-Ribose 1-phosphate <-> Nicotinate D-ribonucleoside + hydrogenphosphate  (cytosol)
   Genes: 0000000.0.peg.4532

6. Nicotinate D-ribonucleotide phosphohydrolase, EC 3.1.3.5
   Water + Nicotinate D-ribonucleotide -> Nicotinate D-ribonucleoside + hydrogenphosphate  (cytosol)
   Genes: 0000000.0.peg.500

7. NAD(P) transhydrogenase (B-specific), EC 1.6.1.1
   Nicotinamide adenine dinucleotide + Nicotinamide adenine dinucleotide phosphate - reduced <-> Nicotinamide adenine dinucleotide - reduced + Nicotinamide adenine dinucleotide phosphate  (cytosol)
   Genes: (0000000.0.peg.1673 and 0000000.0.peg.1674) or 0000000.0.peg.4083

Subsystem: NAD Metabolism